Mergem of model_cgriseus translated to metanetx (mergem v1.1.0) (natJimenez/eukaryo_methods): Biosynthesis of siderophore group nonribosomal peptides
Organism: an organism or community that the file does not name
3 reactions and 2 genes.
The model file names no subsystems; reactions are grouped by the subsystem or pathway that their identifiers have in BiGG, VMH, KEGG or MetaCyc, so a group may be only a fragment of its pathway.

1. Isochorismate + H2O <=> (2S,3S)-2,3-Dihydro-2,3-dihydroxybenzoate + Pyruvate, EC 3.3.2.1
   H2O + Isochorismate ⇌ (2S,3S)-2,3-Dihydro-2,3-dihydroxybenzoate + Pyruvate  (nuclear)
   Genes: EGW06763_1 or EGW07505_1
   KEGG R03037

2. Isochorismate + H2O <=> (2S,3S)-2,3-Dihydro-2,3-dihydroxybenzoate + Pyruvate, EC 3.3.2.1
   Isochorismate + H2O ⇌ (2S,3S)-2,3-Dihydro-2,3-dihydroxybenzoate + Pyruvate  (mitochondria)
   Genes: EGW06763_1 or EGW07505_1
   KEGG R03037

3. Isochorismate + H2O <=> (2S,3S)-2,3-Dihydro-2,3-dihydroxybenzoate + Pyruvate
   Isochorismate + H2O ⇌ (2S,3S)-2,3-Dihydro-2,3-dihydroxybenzoate + Pyruvate  (cytoplasmic)
   KEGG R03037